model (coltonlloyd/OptAux): Pentose Phosphate Pathway
Organism: Escherichia coli str. K-12 substr. MG1655
12 reactions and 15 genes.

reaction | equation | compartment | EC | gene rule | PMID
G6PDH2r: Glucose 6-phosphate dehydrogenase | D-Glucose 6-phosphate + Nicotinamide adenine dinucleotide phosphate <=> 6-phospho-D-glucono-1,5-lactone + Nicotinamide adenine dinucleotide phosphate - reduced + H+ | cytosol | 1.1.1.363, 1.1.1.49 | zwf | -
PGL: 6-phosphogluconolactonase | H2O + 6-phospho-D-glucono-1,5-lactone => 6-Phospho-D-gluconate + H+ | cytosol | 3.1.1.31 | pgl | -
EDD: 6-phosphogluconate dehydratase | 6-Phospho-D-gluconate => H2O + 2-Dehydro-3-deoxy-D-gluconate 6-phosphate | cytosol | 4.2.1.12 | edd | -
EDA: 2-dehydro-3-deoxy-phosphogluconate aldolase | 2-Dehydro-3-deoxy-D-gluconate 6-phosphate => Pyruvate + Glyceraldehyde 3-phosphate | cytosol | 4.1.2.14, 4.1.2.55 | eda | -
TALA: Transaldolase | Sedoheptulose 7-phosphate + Glyceraldehyde 3-phosphate <=> D-Erythrose 4-phosphate + D-Fructose 6-phosphate | cytosol | 2.2.1.2 | talA or talB | -
FBA3: Sedoheptulose 1,7-bisphosphate D-glyceraldehyde-3-phosphate-lyase | Sedoheptulose 1,7-bisphosphate <=> D-Erythrose 4-phosphate + Dihydroxyacetone phosphate | cytosol | 4.1.2, 4.1.2.13 | fbaA | -
TKT2: Transketolase | D-Erythrose 4-phosphate + D-Xylulose 5-phosphate <=> Glyceraldehyde 3-phosphate + D-Fructose 6-phosphate | cytosol | 2.2.1.1 | tktA or tktB | -
TKT1: Transketolase | Alpha-D-Ribose 5-phosphate + D-Xylulose 5-phosphate <=> Glyceraldehyde 3-phosphate + Sedoheptulose 7-phosphate | cytosol | 2.2.1.1 | tktA or tktB | -
PFK_3: Phosphofructokinase (s7p) | Sedoheptulose 7-phosphate + ATP => ADP + Sedoheptulose 1,7-bisphosphate + H+ | cytosol | 2.7.1, 2.7.1.11 | pfkA | -
GND: Phosphogluconate dehydrogenase | 6-Phospho-D-gluconate + Nicotinamide adenine dinucleotide phosphate => CO2 + Nicotinamide adenine dinucleotide phosphate - reduced + D-Ribulose 5-phosphate | cytosol | 1.1.1.351, 1.1.1.44 | gnd | -
RPE: Ribulose 5-phosphate 3-epimerase | D-Ribulose 5-phosphate <=> D-Xylulose 5-phosphate | cytosol | 5.1.3.1 | sgcE or rpe | -
RPI: Ribose-5-phosphate isomerase | Alpha-D-Ribose 5-phosphate <=> D-Ribulose 5-phosphate | cytosol | 5.3.1.6 | rpiA or rpiB | -

Genes: eda, edd, fbaA, zwf, gnd, pfkA, pgl, sgcE, rpe, rpiA, rpiB, talA, talB, tktA, tktB